Pathway: Nitrogen cycle - Microbulbifer pacificus
KEGG pathway mpaf01310
Organism: Microbulbifer pacificus (Prokaryotes > Bacteria > other Gammaproteobacteria > Microbulbifer)
Derived from the reference map by orthology, which does not show that the pathway is active here.
Class: Pathway map

[Assimilatory nitrate reduction, nitrate => ammonia (module M00531, partly present)]
1) Nitrate => Nitrite. Nitrite + Acceptor + H2O <=> Nitrate + Reduced acceptor (R00798, EC 1.7.99.-). Catalysed by assimilatory nitrate reductase catalytic subunit: R5R33_13160.
2) Nitrite => Ammonia. Ammonia + 3 NAD+ + 2 H2O <=> Nitrite + 3 NADH + 3 H+ (R00787, EC 1.7.1.15). Catalysed by nitrite reductase (NADH) large subunit: nirB (R5R33_13170); nitrite reductase (NADH) small subunit: nirD (R5R33_13165).
